Pentose phosphate pathway in Streptococcus agalactiae GB00911
Subsystem of AGORA2 Streptococcus agalactiae GB00911, a genome-scale metabolic model of Streptococcus agalactiae GB00911, version 2.01. It holds 19 reactions and 33 genes.

- 5-Dehydro-D-gluconate + H+ + NADPH <=> D-gluconate + NADP+ in the cytosol. 5-dehydro-D-gluconate reductase (EC 1.1.1.69), encoded by WP_000139169.1. MetaNetX MNXR7181.
- ATP + 2-deoxy-D-ribose => 2-deoxy-D-ribose 5-phosphate(2-) + ADP + H+ in the cytosol. Deoxyribokinase (EC 2.7.1.15), encoded by WP_000065860.1 or SAG0356_RS118325. Rhea 30874; KEGG R02750; MetaNetX MNXR97781.
- 2-deoxy-D-ribose 5-phosphate(2-) <=> Acetaldehyde + Glyceraldehyde 3-phosphate in the cytosol. 2-Deoxy-D-ribose-5-phosphate acetaldehyde-lyase (EC 4.1.2.4), encoded by SAG0356_RS116605. MetaNetX MNXR50871.
- 2-Dehydro-3-deoxy-D-gluconate 6-phosphate <=> Glyceraldehyde 3-phosphate + Pyruvate in the cytosol. 2-dehydro-3-deoxy-D-gluconate-6-phosphate (EC 4.1.2.14), encoded by 1154947.3.1611_1.peg or 1154947.3.1748_1.peg. MetaNetX MNXR55318.
- Glyceraldehyde 3-phosphate + Sedoheptulose 7-phosphate <=> D-Erythrose 4-phosphate + D-Fructose 6-phosphate in the cytosol. Transaldolase (EC 2.2.1.2), encoded by 1154947.3.1657_41.peg. KEGG R01827; MetaNetX MNXR104715.
- Sedoheptulose 1,7-bisphosphate <=> Dihydroxyacetone phosphate + D-Erythrose 4-phosphate in the cytosol. Sedoheptulose 1,7-bisphosphate D-glyceraldehyde-3-phosphate-lyase (EC 4.1.2.13), encoded by SAG0356_RS118285. MetaNetX MNXR2186.
- D-Erythrose 4-phosphate + D-xylulose 5-phosphate(2-) <=> D-Fructose 6-phosphate + Glyceraldehyde 3-phosphate in the cytosol. Transketolase (EC 2.2.1.1), encoded by 1154947.3.1362_44.peg or 1154947.3.1363_43.peg or 1154947.3.1425_42.peg. KEGG R01830; MetaNetX MNXR104869.
- alpha-D-Ribose 5-phosphate + D-xylulose 5-phosphate(2-) <=> Glyceraldehyde 3-phosphate + Sedoheptulose 7-phosphate in the cytosol. Transketolase (EC 2.2.1.1), encoded by 1154947.3.1362_44.peg or 1154947.3.1363_43.peg or 1154947.3.1425_42.peg. MetaNetX MNXR104868.
- ATP + Sedoheptulose 7-phosphate => ADP + H+ + Sedoheptulose 1,7-bisphosphate in the cytosol. ATPSedoheptulose 7-phosphate 1-phosphotransferase (EC 2.7.1.11), encoded by (SAG0356_RS114880 or WP_000820830.1) or SAG0356_RS112340. MetaNetX MNXR4174.
- 2-Deoxy-D-ribose 1-phosphate <=> 2-deoxy-D-ribose 5-phosphate(2-) in the cytosol. 2-Deoxy-D-Ribose 1-Phosphate 1, 5-Phosphomutase Ec:5.4.2.7, encoded by QOR44_RS05900 [WP_000077187.1] or SAG0356_RS113250 or SAG0356_RS115945 or WP_000574920.1 or SAG0356_RS116610 or WP_000574921.1. MetaNetX MNXR4396.
- Sedoheptulose + ATP <=> Sedoheptulose 1-phosphate + ADP + H+ in the cytosol. ATP:Sedoheptulose 1-Phosphotransferase (EC 2.7.1.3), encoded by SAG0356_RS114925. KEGG R03819.
- alpha-D-Ribose 1-phosphate <=> alpha-D-Ribose 5-phosphate in the cytosol. Phosphopentomutase (EC 5.4.2.-, 5.4.2.2, 5.4.2.7), encoded by SAG0356_RS116610 or WP_000574921.1 or WP_000574920.1 or SAG0356_RS113250 or SAG0356_RS115945 or QOR44_RS05900 [WP_000077187.1]. MetaNetX MNXR103115.
- ATP + alpha-D-Ribose 5-phosphate <=> AMP + H+ + 5-Phospho-alpha-D-ribose 1-diphosphate in the cytosol. Phosphoribosylpyrophosphate Synthetase (EC 2.7.6.1), encoded by SAG0356_RS115530 or SAG0356_RS113995. MetaNetX MNXR103215.
- alpha-D-Ribose 5-phosphate <=> D-ribulose 5-phosphate(2-) in the cytosol. Ribose-5-Phosphate Isomerase (EC 5.3.1.6), encoded by 1154947.3.1164_39.peg. MetaNetX MNXR104084.
- D-ribulose 5-phosphate(2-) <=> D-xylulose 5-phosphate(2-) in the cytosol. Ribulose 5-Phosphate 3-Epimerase (EC 5.1.3.1), encoded by (WP_000106179.1 or SAG0356_RS112095) or (SAG0356_RS114650 or WP_000139163.1). KEGG R01529; MetaNetX MNXR104083.
- phosphate + D-xylulose 5-phosphate(2-) => Acetyl phosphate + Glyceraldehyde 3-phosphate + H2O in the cytosol. D-Xylulose 5-phosphate D-glyceraldehyde-3-phosphate-lyase (EC 4.1.2.22), encoded by SAG0356_RS112205 or WP_001288409.1. MetaNetX MNXR79509.
- ATP + D-ribose => ADP + H+ + alpha-D-Ribose 5-phosphate in the cytosol. Ribokinase (EC 2.7.1.15), encoded by SAG0356_RS118325 or WP_000065860.1. MetaNetX MNXR103431.
- ATP + D-ribulose => ADP + H+ + D-ribulose 5-phosphate(2-) in the cytosol. D-Ribulokinase (EC 2.7.1.47), encoded by WP_000280416.1 or SAG0356_RS119320.
- ATP + D-xylulose => ADP + H+ + D-xylulose 5-phosphate(2-) in the cytosol. Xylulokinase (EC 2.7.1.17), encoded by SAG0356_RS112225. KEGG R01639; MetaNetX MNXR105255.

Genes: WP_000139169.1, WP_000065860.1, SAG0356_RS118325, SAG0356_RS116605, 1154947.3.1611_1.peg, 1154947.3.1748_1.peg, SAG0356_RS118285, SAG0356_RS114925, SAG0356_RS114880, WP_000820830.1, SAG0356_RS112340, SAG0356_RS116610, WP_000574921.1, WP_000574920.1, SAG0356_RS113250, SAG0356_RS115945, QOR44_RS05900, SAG0356_RS115530, SAG0356_RS113995, WP_000280416.1, SAG0356_RS119320, WP_000106179.1, SAG0356_RS112095, SAG0356_RS114650, WP_000139163.1, 1154947.3.1164_39.peg, 1154947.3.1657_41.peg, 1154947.3.1362_44.peg, 1154947.3.1363_43.peg, 1154947.3.1425_42.peg, SAG0356_RS112205, WP_001288409.1, SAG0356_RS112225